Glycerophospholipid metabolism in Mus musculus
Subsystem of Mus musculus (SchroederLabWSU/ecMMU1868-TPS), a genome-scale metabolic model of Mus musculus. It holds 170 reactions and 105 genes.

1. Acetylcholinesterase, EC 3.1.1.7, 3.1.1.8
   Acetylcholine [extracellular] + H2O [extracellular] + 0.00128899 prot_A0A7G5X9Q6 [cytoplasm] -> Acetate [extracellular] + Choline [extracellular] + H+ [extracellular]
   Genes: Ache

2. 1-Acylglycerol-3-Phosphate O-Acyltransferase 1 (C18:2)
   Lysophosphatidic Acid + Linoleic Coenzyme A + 0.912804 prot_standard -> CoA + Phosphatidate  (cytoplasm)

3. Phosphatidate cytidylyltransferase
   Cytidine-5'-Triphosphate + H+ + Phosphatidate + 1.64658 prot_P98191 -> Cytidine-5'-Diphosphate-Diacylglycerol + Diphosphate  (cytoplasm)
   Genes: Cds1

4. Phosphatidylinositol synthase (Homo sapiens)
   Cytidine-5'-Diphosphate-Diacylglycerol + Myo-Inositol + 0.37506 prot_A0A0U1RNI6 -> Cytidine 5'-Monophosphate + H+ + 1-Phosphatidyl-1D-Myo-Inositol  (cytoplasm)
   Genes: Cdipt

5. Phosphatidylinositol synthase (Homo sapiens) (reversible)
   Cytidine 5'-Monophosphate + H+ + 1-Phosphatidyl-1D-Myo-Inositol + 0.37506 prot_A0A0U1RNI6 -> Cytidine-5'-Diphosphate-Diacylglycerol + Myo-Inositol  (cytoplasm)
   Genes: Cdipt

6. Cardiolipin synthase (homo sapiens)
   Cytidine-5'-Diphosphate-Diacylglycerol + Phosphatidylglycerol + 1.40684e+06 prot_A0A0C3SFZ5 -> Cardiolipin + Cytidine 5'-Monophosphate + H+  (cytoplasm)
   Genes: Crls1

7. Phosphatidyl-CMP: glycerophosphate phosphatidyltransferase
   Cytidine-5'-Diphosphate-Diacylglycerol + Glycerol 3-Phosphate + 1.4465 prot_B9EKS7 -> Cytidine 5'-Monophosphate + H+ + Phosphatidyl Glycerol Phosphate  (cytoplasm)
   Genes: Pgs1

8. Phosphatidylglycerol phosphate phosphatase (homo sapiens)
   H2O + Phosphatidyl Glycerol Phosphate + 209.921 prot_Q3U926 -> Phosphatidylglycerol + Orthophosphate  (cytoplasm)
   Genes: Ptpmt1

9. Phosphatidylinositol 4-kinase
   ATP + 1-Phosphatidyl-1D-Myo-Inositol + 1.86613 prot_Q6PB48 -> ADP + H+ + 1-Phosphatidyl-1D-Myo-Inositol 4-Phosphate  (cytoplasm)
   Genes: Pi4kb

10. Phosphatidylinositol 4-phosphate 5-kinase
   ATP + 1-Phosphatidyl-1D-Myo-Inositol 4-Phosphate + 402917 prot_D3Z5N5 -> ADP + H+ + Phosphatidylinositol 4,5-Bisphosphate  (cytoplasm)
   Genes: Pikfyve

11. Phosphatidylinositol 4-phosphate 5-kinase
   ATP + 1-Phosphatidyl-1D-Myo-Inositol 4-Phosphate + 1251.83 prot_Q3UJ95 -> ADP + H+ + Phosphatidylinositol 4,5-Bisphosphate  (cytoplasm)
   Genes: Pip4k2b

12. Phosphatidylinositol 4-phosphate 5-kinase
   ATP + 1-Phosphatidyl-1D-Myo-Inositol 4-Phosphate + 1252.28 prot_Q91XU3 -> ADP + H+ + Phosphatidylinositol 4,5-Bisphosphate  (cytoplasm)
   Genes: Pip4k2c

13. Phosphatidylinositol 4-phosphate 5-kinase
   ATP + 1-Phosphatidyl-1D-Myo-Inositol 4-Phosphate + 4.05575 prot_D3YUY3 -> ADP + H+ + Phosphatidylinositol 4,5-Bisphosphate  (cytoplasm)
   Genes: Pip5k1a

14. Phosphatidylinositol 4-phosphate 5-kinase
   ATP + 1-Phosphatidyl-1D-Myo-Inositol 4-Phosphate + 5.53231 prot_F8WHW6 -> ADP + H+ + Phosphatidylinositol 4,5-Bisphosphate  (cytoplasm)
   Genes: Pip5k1c

15. Phosphatidylinositol 4-phosphate 5-kinase
   ATP + 1-Phosphatidyl-1D-Myo-Inositol 4-Phosphate + 4.45443 prot_P70181 -> ADP + H+ + Phosphatidylinositol 4,5-Bisphosphate  (cytoplasm)
   Genes: Pip5k1b

16. Phosphatidylinositol 4-phosphate 5-kinase
   ATP + 1-Phosphatidyl-1D-Myo-Inositol 4-Phosphate + 653.757 prot_F6RJE8 -> ADP + H+ + Phosphatidylinositol 4,5-Bisphosphate  (cytoplasm)
   Genes: Pip4k2a

17. Phosphatidylinositol 4-kinase
   ATP + 1-Phosphatidyl-1D-Myo-Inositol + 4.31949 prot_A0A494BBQ4 -> ADP + H+ + 1-Phosphatidyl-1D-Myo-Inositol 4-Phosphate  (cytoplasm)
   Genes: Pi4k2a

18. Phosphatidylinositol 4-kinase
   ATP + 1-Phosphatidyl-1D-Myo-Inositol + 23.2005 prot_A0A140T8I9 -> ADP + H+ + 1-Phosphatidyl-1D-Myo-Inositol 4-Phosphate  (cytoplasm)
   Genes: Pi4ka

19. Phosphatidate cytidylyltransferase
   Cytidine-5'-Triphosphate + H+ + Phosphatidate + 3.39098 prot_H3BKR7 -> Cytidine-5'-Diphosphate-Diacylglycerol + Diphosphate  (cytoplasm)
   Genes: Cds2

20. Phosphatidate cytidylyltransferase
   Cytidine-5'-Triphosphate [mitochondrion] + H+ [mitochondrion] + Phosphatidate [mitochondrion] + 1.64658 prot_P98191 [cytoplasm] -> Cytidine-5'-Diphosphate-Diacylglycerol [mitochondrion] + Diphosphate [mitochondrion]
   Genes: Cds1

21. CDP-Diacylglycerol-Glycerol-3-Phosphate 3-Phosphatidyltransferase
   Cytidine-5'-Diphosphate-Diacylglycerol [mitochondrion] + Glycerol 3-Phosphate [mitochondrion] + 1.4465 prot_B9EKS7 [cytoplasm] -> Cytidine 5'-Monophosphate [mitochondrion] + H+ [mitochondrion] + Phosphatidyl Glycerol Phosphate [mitochondrion]
   Genes: Pgs1

22. Transport of Phosphatidyl Glycerol Phosphate, Mitochondrial
   H2O [mitochondrion] + Phosphatidyl Glycerol Phosphate [mitochondrion] + 0.912804 prot_standard [cytoplasm] -> Phosphatidylglycerol [mitochondrion] + Orthophosphate [mitochondrion]

23. CDP-Diacylglycerol:Phosphatidylglycerol 3-Phosphatidyltransferase
   Cytidine-5'-Diphosphate-Diacylglycerol [mitochondrion] + Phosphatidylglycerol [mitochondrion] + 1.40684e+06 prot_A0A0C3SFZ5 [cytoplasm] -> Cardiolipin [mitochondrion] + Cytidine 5'-Monophosphate [mitochondrion] + H+ [mitochondrion]
   Genes: Crls1

24. Phosphatidate cytidylyltransferase
   Cytidine-5'-Triphosphate [mitochondrion] + H+ [mitochondrion] + Phosphatidate [mitochondrion] + 3.39098 prot_H3BKR7 [cytoplasm] -> Cytidine-5'-Diphosphate-Diacylglycerol [mitochondrion] + Diphosphate [mitochondrion]
   Genes: Cds2

25. Diacylglycerol phosphate kinase (homo sapiens)
   ATP + Diglyceride + 1.22382 prot_D3Z519 -> ADP + H+ + Phosphatidate  (cytoplasm)
   Genes: Dgki

26. Diacylglycerol phosphate kinase (homo sapiens)
   ATP + Diglyceride + 0.277089 prot_Q8BKY7 -> ADP + H+ + Phosphatidate  (cytoplasm)
   Genes: Dgkb

27. Diacylglycerol phosphate kinase (homo sapiens)
   ATP + Diglyceride + 0.622343 prot_Q05DE1 -> ADP + H+ + Phosphatidate  (cytoplasm)
   Genes: Dgkz

28. Diacylglycerol phosphate kinase (homo sapiens)
   ATP + Diglyceride + 1.3799 prot_A0A2I3BQ43 -> ADP + H+ + Phosphatidate  (cytoplasm)
   Genes: Dgkh

29. Diacylglycerol phosphate kinase (homo sapiens)
   ATP + Diglyceride + 0.52628 prot_F2Z409 -> ADP + H+ + Phosphatidate  (cytoplasm)
   Genes: Dgkg

30. Diacylglycerol phosphate kinase (homo sapiens)
   ATP + Diglyceride + 0.463043 prot_Q80Y60 -> ADP + H+ + Phosphatidate  (cytoplasm)
   Genes: Dgkd

31. Diacylglycerol phosphate kinase (homo sapiens)
   ATP + Diglyceride + 0.505592 prot_R4I3X7 -> ADP + H+ + Phosphatidate  (cytoplasm)
   Genes: Dgka

32. Diacylglycerol phosphate kinase (homo sapiens)
   ATP + Diglyceride + 0.768539 prot_Q9R1C6 -> ADP + H+ + Phosphatidate  (cytoplasm)
   Genes: Dgke

33. Diacylglycerol phosphate kinase (homo sapiens)
   ATP + Diglyceride + 0.140978 prot_Q8BK42 -> ADP + H+ + Phosphatidate  (cytoplasm)
   Genes: Dgkq

34. Diacylglycerol phosphate kinase (homo sapiens)
   ATP [nucleus] + Diglyceride [nucleus] + 0.622343 prot_Q05DE1 [cytoplasm] -> ADP [nucleus] + H+ [nucleus] + Phosphatidate [nucleus]
   Genes: Dgkz

35. Diacylglycerol phosphate kinase (homo sapiens)
   ATP [nucleus] + Diglyceride [nucleus] + 1.22382 prot_D3Z519 [cytoplasm] -> ADP [nucleus] + H+ [nucleus] + Phosphatidate [nucleus]
   Genes: Dgki

36. Glycerol kinase, EC 2.7.1.30
   ATP [mitochondrion] + Glycerol [mitochondrion] + 0.00347092 prot_Q64516 [cytoplasm] -> ADP [mitochondrion] + Glycerol 3-Phosphate [mitochondrion] + H+ [mitochondrion]
   Genes: Gk

37. Glycerol 3 phosphate dehydrogenase  NAD   mitochondrial, EC 1.1.1.8, 1.1.1.94
   Glycerol 3-Phosphate [mitochondrion] + NAD+ [mitochondrion] + 0.912804 prot_standard [cytoplasm] -> Dihydroxyacetone Phosphate [mitochondrion] + H+ [mitochondrion] + NADH [mitochondrion]

38. Glycerol kinase, EC 2.7.1.30
   ATP [mitochondrion] + Glycerol [mitochondrion] + 0.00343707 prot_Q9WU65 [cytoplasm] -> ADP [mitochondrion] + Glycerol 3-Phosphate [mitochondrion] + H+ [mitochondrion]
   Genes: Gk2

39. Glycerophosphodiester phosphodiesterase (Glycerophosphocholine), EC 3.1.4.2, 3.1.4.46
   Glycerophosphocholine + H2O + 0.912804 prot_standard -> Choline + Glycerol 3-Phosphate + H+  (cytoplasm)

40. Choline O-acetyltransferase, EC 2.3.1.6
   Acetyl Coenzyme A + Choline + 0.0275323 prot_A0A2I3BPD4 -> Acetylcholine + CoA  (cytoplasm)
   Genes: Chat

41. Choline O-acetyltransferase (reversible), EC 2.3.1.6
   Acetylcholine + CoA + 0.0275323 prot_A0A2I3BPD4 -> Acetyl Coenzyme A + Choline  (cytoplasm)
   Genes: Chat

42. Alkyl glycerol phosphocholine acetyl transferase
   Acetyl Coenzyme A + 1-Alkyl 2-Lysoglycerol 3-Phosphocholine + 0.912804 prot_standard -> CoA + 1-Alkyl 2-Acteylglycerol 3-Phosphocholine  (cytoplasm)

43. Platelet-activating factor acetylhydrolase
   H2O + 1-Alkyl 2-Acteylglycerol 3-Phosphocholine + 80.2701 prot_D3Z3Q4 -> Acetate + 1-Alkyl 2-Lysoglycerol 3-Phosphocholine + H+  (cytoplasm)
   Genes: Pafah2

44. Platelet-activating factor acetylhydrolase
   H2O + 1-Alkyl 2-Acteylglycerol 3-Phosphocholine + 70.1894 prot_A0A1L1SQ76 + 110.645 prot_D3Z2X5 -> Acetate + 1-Alkyl 2-Lysoglycerol 3-Phosphocholine + H+  (cytoplasm)
   Genes: Pafah1b2 and Pafah1b3

45. Platelet-activating factor acetylhydrolase
   H2O + 1-Alkyl 2-Acteylglycerol 3-Phosphocholine + 70.1894 prot_A0A1L1SQ76 + 110.645 prot_D3Z2X5 + 57.9922 prot_Q3TUH5 -> Acetate + 1-Alkyl 2-Lysoglycerol 3-Phosphocholine + H+  (cytoplasm)
   Genes: Pafah1b2 and Pafah1b3 and Pafah1b1

46. Choline kinase, EC 2.7.1.32
   ATP + Choline + 0.163152 prot_O55229 -> ADP + Choline Phosphate + H+  (cytoplasm)
   Genes: Chkb

47. Choline phosphate phosphatase, EC 3.1.3.75
   Choline Phosphate + H2O + 0.000175782 prot_F6Y6Q2 -> Choline + Orthophosphate  (cytoplasm)
   Genes: Phospho1

48. Choline kinase, EC 2.7.1.32
   ATP + Choline + 0.791837 prot_D6RG40 -> ADP + Choline Phosphate + H+  (cytoplasm)
   Genes: Chka

49. Choline phosphate cytididyltransferase, EC 2.7.7.15
   Choline Phosphate + Cytidine-5'-Triphosphate + H+ + 0.347573 prot_P49586 -> Cytidine-5'-Diphosphatecholine + Diphosphate  (cytoplasm)
   Genes: Pcyt1a

50. Choline phosphate cytididyltransferase, EC 2.7.7.15
   Choline Phosphate + Cytidine-5'-Triphosphate + H+ + 0.349516 prot_Q811Q9 -> Cytidine-5'-Diphosphatecholine + Diphosphate  (cytoplasm)
   Genes: Pcyt1b

51. Phosphatidylserine synthase homo sapiens (reversible)
   Choline + 0.058316 prot_A0A286YD63 + Phosphatidylserine -> 0.0001 Phosphatidylcholine + L-Serine  (cytoplasm)
   Genes: Ptdss1

52. Phosphatidylcholine:Sterol O-Acyltransferase
   Cholesterol + 0.0001 Phosphatidylcholine + 3.14734 prot_Q792D1 -> 0.0001 Pooled cholesterol ester + 0.0001 Lysophosphatidylcholine pool, average acyl composition  (cytoplasm)
   Genes: Lcat

53. Formation of 2-Oleoylglycerophosphocholine by Phospholipase A2
   H2O + 0.0001 Phosphatidylcholine + 9.31752e-05 prot_P97819 -> 0.0001 Total fatty acid + H+ + 0.0001 Lysophosphatidylcholine pool, average acyl composition  (cytoplasm)
   Genes: Pla2g6

54. Formation of 2-Oleoylglycerophosphocholine by Phospholipase A2
   H2O + 0.0001 Phosphatidylcholine + 1.67967e-05 prot_V5TDK8 -> 0.0001 Total fatty acid + H+ + 0.0001 Lysophosphatidylcholine pool, average acyl composition  (cytoplasm)
   Genes: Pla2g2a

55. Formation of 2-Oleoylglycerophosphocholine by Phospholipase A2
   H2O + 0.0001 Phosphatidylcholine + 5.90169e-05 prot_Q6AXH0 -> 0.0001 Total fatty acid + H+ + 0.0001 Lysophosphatidylcholine pool, average acyl composition  (cytoplasm)
   Genes: Pla2g3

56. Formation of 2-Oleoylglycerophosphocholine by Phospholipase A2
   H2O + 0.0001 Phosphatidylcholine + 8.86621e-05 prot_P47713 -> 0.0001 Total fatty acid + H+ + 0.0001 Lysophosphatidylcholine pool, average acyl composition  (cytoplasm)
   Genes: Pla2g4a

57. Formation of 2-Oleoylglycerophosphocholine by Phospholipase A2
   H2O + 0.0001 Phosphatidylcholine + 1.48772e-05 prot_A0A0G2JH03 -> 0.0001 Total fatty acid + H+ + 0.0001 Lysophosphatidylcholine pool, average acyl composition  (cytoplasm)
   Genes: Pla2g12a

58. Formation of 2-Oleoylglycerophosphocholine by Phospholipase A2
   H2O + 0.0001 Phosphatidylcholine + 1.66032e-05 prot_Q6GTW1 -> 0.0001 Total fatty acid + H+ + 0.0001 Lysophosphatidylcholine pool, average acyl composition  (cytoplasm)
   Genes: Pla2g5

59. Formation of 2-Oleoylglycerophosphocholine by Phospholipase A2
   H2O + 0.0001 Phosphatidylcholine + 1.96421e-05 prot_Q9QZT4 -> 0.0001 Total fatty acid + H+ + 0.0001 Lysophosphatidylcholine pool, average acyl composition  (cytoplasm)
   Genes: Pla2g2f

60. Formation of 2-Oleoylglycerophosphocholine by Phospholipase A2
   H2O + 0.0001 Phosphatidylcholine + 9.20183e-05 prot_P0C871 -> 0.0001 Total fatty acid + H+ + 0.0001 Lysophosphatidylcholine pool, average acyl composition  (cytoplasm)
   Genes: Pla2g4b

61. Formation of 2-Oleoylglycerophosphocholine by Phospholipase A2
   H2O + 0.0001 Phosphatidylcholine + 0.0001042 prot_Q50L42 -> 0.0001 Total fatty acid + H+ + 0.0001 Lysophosphatidylcholine pool, average acyl composition  (cytoplasm)
   Genes: Pla2g4e

62. Phosphatidylserine synthase homo sapiens
   0.0001 Phosphatidylcholine + 0.693027 prot_A0A286YD63 + L-Serine -> Choline + Phosphatidylserine  (cytoplasm)
   Genes: Ptdss1

63. Psdm Hsc
   H+ + 0.912804 prot_standard + Phosphatidylserine -> CO2 + Phosphatidylethanolamine  (cytoplasm)

64. Phosphatidylserine synthase homo sapiens
   Phosphatidylethanolamine + 0.00722647 prot_A0A1B0GRN3 + L-Serine -> Ethanolamine + Phosphatidylserine  (cytoplasm)
   Genes: Ptdss2

65. Ethanolamine ammonia-lyase, EC 4.3.1.7
   Ethanolamine + 0.912804 prot_standard -> Acetaldehyde + Ammonium  (cytoplasm)

66. Ethanolamine kinase, EC 2.7.1.82
   ATP + Ethanolamine + 2.26567 prot_D6RG40 -> ADP + Ethanolamine Phosphate + H+  (cytoplasm)
   Genes: Chka

67. Ethanolamine phosphate phosphatase, EC 3.1.3.75
   Ethanolamine Phosphate + H2O + 0.000297253 prot_F6Y6Q2 -> Ethanolamine + Orthophosphate  (cytoplasm)
   Genes: Phospho1

68. Ethanolamine kinase, EC 2.7.1.82
   ATP + Ethanolamine + 72888.9 prot_Q9D4V0 -> ADP + Ethanolamine Phosphate + H+  (cytoplasm)
   Genes: Etnk1

69. Phosphoethanolamine cytidyltransferase, EC 2.7.7.14
   Cytidine-5'-Triphosphate + Ethanolamine Phosphate + H+ + 48.2733 prot_A2ABY3 -> Cytidine-5'-Diphosphate-Ethanolamine + Diphosphate  (cytoplasm)
   Genes: Pcyt2

70. Ethanolamine phosphotransferase, EC 2.7.8.1
   Cytidine-5'-Diphosphate-Ethanolamine + Diglyceride + 126.862 prot_A0A0A6YXR0 -> Cytidine 5'-Monophosphate + H+ + Phosphatidylethanolamine  (cytoplasm)
   Genes: Cept1

71. Ethanolamine-phosphate phospho-lyase (deaminating) EC:4.2.3.2
   Ethanolamine Phosphate + H2O + 74.5624 prot_E9PYH3 -> Acetaldehyde + Ammonium + Orthophosphate  (cytoplasm)
   Genes: Etnppl

72. S-Adenosyl-L-methionine:ethanolamine-phosphate N-methyltransferase Glycerophospholipid metabolism EC:2.1.1.103
   S-Adenosyl-L-Methionine + Ethanolamine Phosphate + 0.912804 prot_standard -> N-Methylethanolaminium Phosphate + S-Adenosyl-L-Homocysteine + H+  (cytoplasm)

73. S-Adenosyl-L-methionine:ethanolamine-phosphate N-methyltransferase Glycerophospholipid metabolism EC:2.1.1.103 (reversible)
   N-Methylethanolaminium Phosphate + S-Adenosyl-L-Homocysteine + H+ + 0.912804 prot_standard -> S-Adenosyl-L-Methionine + Ethanolamine Phosphate  (cytoplasm)

74. S-Adenosyl-L-Methionine:Phosphatidylethanolamine N-Methyltransferase
   S-Adenosyl-L-Methionine + Phosphatidylethanolamine + 0.219043 prot_Q61907 -> Pe-Nme-Ld-Pool + S-Adenosyl-L-Homocysteine + 2 H+  (cytoplasm)
   Genes: Pemt

75. S-Adenosyl-L-Methionine:Phosphatidyl-N-Methylethanolamine N-Methyltransferase
   Pe-Nme-Ld-Pool + S-Adenosyl-L-Methionine + 0.219043 prot_Q61907 -> Phosphatidyl-N-Dimethylethanolamine + S-Adenosyl-L-Homocysteine + H+  (cytoplasm)
   Genes: Pemt

76. Ethanolamine kinase, EC 2.7.1.82
   ATP + Ethanolamine + 77373.3 prot_A7MCT6 -> ADP + Ethanolamine Phosphate + H+  (cytoplasm)
   Genes: Etnk2

77. Ethanolamine kinase, EC 2.7.1.82
   ATP + Ethanolamine + 78343.8 prot_O55229 -> ADP + Ethanolamine Phosphate + H+  (cytoplasm)
   Genes: Chkb

78. Phosphatidylserine synthase homo sapiens (reversible)
   Ethanolamine + 0.0127894 prot_A0A1B0GRN3 + Phosphatidylserine -> Phosphatidylethanolamine + L-Serine  (cytoplasm)
   Genes: Ptdss2

79. Phospholipase D
   H2O + 0.399831 prot_Q80ZW1 + Phosphatidylserine -> H+ + Phosphatidate + L-Serine  (cytoplasm)
   Genes: Pld2

80. Acetylcholinesterase
   Acetylcholine + H2O + 0.00128899 prot_A0A7G5X9Q6 -> Acetate + Choline + H+  (cytoplasm)
   Genes: Ache

81. Acetylcholinesterase
   Acetylcholine + H2O + 0.013275 prot_Q499C7 -> Acetate + Choline + H+  (cytoplasm)
   Genes: Bche

82. Glycerol-3-phosphate dehydrogenase (FAD), EC 1.1.5.3, 1.1.99.5
   FAD + Glycerol 3-Phosphate + 0.690941 prot_A2AQR0 -> Dihydroxyacetone Phosphate + FADH2  (cytoplasm)
   Genes: Gpd2

83. Glycerol 3 phosphate dehydrogenase  NAD, EC 1.1.1.8, 1.1.1.94
   Dihydroxyacetone Phosphate + H+ + NADH + 0.0250933 prot_E0CXN5 -> Glycerol 3-Phosphate + NAD+  (cytoplasm)
   Genes: Gpd1

84. Glycerol 3 phosphate dehydrogenase  NAD (reversible), EC 1.1.1.8, 1.1.1.94
   Glycerol 3-Phosphate + NAD+ + 0.0250933 prot_E0CXN5 -> Dihydroxyacetone Phosphate + H+ + NADH  (cytoplasm)
   Genes: Gpd1

85. Glycerol-3-phosphate dehydrogenase (NADP), EC 1.1.1.94
   Dihydroxyacetone Phosphate + H+ + NADPH + 0.0250933 prot_E0CXN5 -> Glycerol 3-Phosphate + NADP+  (cytoplasm)
   Genes: Gpd1

86. Glycerophosphocholine Phosphodiesterase
   Glycerophosphocholine + H2O + 0.390527 prot_A2AMD6 -> Choline + Glycerol 2-Phosphate + H+  (cytoplasm)
   Genes: Gpcpd1

87. Lipoprotein Lipase
   Tags-Chylomicron-Pool [extracellular] + H2O [extracellular] + 0.0152727 prot_Q3U5U0 [cytoplasm] -> 1,2-Diacylglycerol-Chylomicron-Pool [extracellular] + Fatty-Acid-Chylomicron-Pool [extracellular]
   Genes: Lpl

88. Triacylglycerol Lipase
   1,2-Diacylglycerol-Chylomicron-Pool [extracellular] + H2O [extracellular] + 0.00284325 prot_Q7TQ54 [cytoplasm] -> Monoacylglycerol-Chylomicron-Pool [extracellular] + Fatty-Acid-Chylomicron-Pool [extracellular]
   Genes: Lipe

89. Triacylglycerol Lipase
   1,2-Diacylglycerol-Chylomicron-Pool [extracellular] + H2O [extracellular] + 0.0018045 prot_A0A494B914 [cytoplasm] -> Monoacylglycerol-Chylomicron-Pool [extracellular] + Fatty-Acid-Chylomicron-Pool [extracellular]
   Genes: Pnlip

90. Triacylglycerol Lipase
   1,2-Diacylglycerol-Chylomicron-Pool [extracellular] + H2O [extracellular] + 0.00557308 prot_E9Q4A0 [cytoplasm] -> Monoacylglycerol-Chylomicron-Pool [extracellular] + Fatty-Acid-Chylomicron-Pool [extracellular]
   Genes: Pnpla2

91. Triacylglycerol Lipase
   1,2-Diacylglycerol-Chylomicron-Pool [extracellular] + H2O [extracellular] + 0.00286157 prot_Q9CPP7 [cytoplasm] -> Monoacylglycerol-Chylomicron-Pool [extracellular] + Fatty-Acid-Chylomicron-Pool [extracellular]
   Genes: Lipf

92. Triacylglycerol Lipase
   1,2-Diacylglycerol-Chylomicron-Pool [extracellular] + H2O [extracellular] + 0.00450407 prot_Q5BKQ4 [cytoplasm] -> Monoacylglycerol-Chylomicron-Pool [extracellular] + Fatty-Acid-Chylomicron-Pool [extracellular]
   Genes: Pnliprp1

93. Triacylglycerol Lipase
   1,2-Diacylglycerol-Chylomicron-Pool [extracellular] + H2O [extracellular] + 23.5562 prot_Q91WW7 [cytoplasm] -> Monoacylglycerol-Chylomicron-Pool [extracellular] + Fatty-Acid-Chylomicron-Pool [extracellular]
   Genes: Pnpla3

94. Triacylglycerol Lipase
   1,2-Diacylglycerol-Chylomicron-Pool [extracellular] + H2O [extracellular] + 0.00363034 prot_Q9WVG5 [cytoplasm] -> Monoacylglycerol-Chylomicron-Pool [extracellular] + Fatty-Acid-Chylomicron-Pool [extracellular]
   Genes: Lipg

95. Triacylglycerol Lipase
   1,2-Diacylglycerol-Chylomicron-Pool [extracellular] + H2O [extracellular] + 0.00290086 prot_Q99PG0 [cytoplasm] -> Monoacylglycerol-Chylomicron-Pool [extracellular] + Fatty-Acid-Chylomicron-Pool [extracellular]
   Genes: Aadac

96. Triacylglycerol Lipase
   1,2-Diacylglycerol-Chylomicron-Pool [extracellular] + H2O [extracellular] + 0.000956012 prot_S4R2M3 [cytoplasm] -> Monoacylglycerol-Chylomicron-Pool [extracellular] + Fatty-Acid-Chylomicron-Pool [extracellular]
   Genes: Dagla

97. Triacylglycerol Lipase
   1,2-Diacylglycerol-Chylomicron-Pool [extracellular] + H2O [extracellular] + 0.00473786 prot_Q91WC9 [cytoplasm] -> Monoacylglycerol-Chylomicron-Pool [extracellular] + Fatty-Acid-Chylomicron-Pool [extracellular]
   Genes: Daglb

98. Triacylglycerol Lipase
   1,2-Diacylglycerol-Chylomicron-Pool [extracellular] + H2O [extracellular] + 0.00346289 prot_P17892 [cytoplasm] -> Monoacylglycerol-Chylomicron-Pool [extracellular] + Fatty-Acid-Chylomicron-Pool [extracellular]
   Genes: Pnliprp2

99. Triacylglycerol Lipase
   1,2-Diacylglycerol-Chylomicron-Pool [extracellular] + H2O [extracellular] + 23.7931 prot_P27656 [cytoplasm] -> Monoacylglycerol-Chylomicron-Pool [extracellular] + Fatty-Acid-Chylomicron-Pool [extracellular]
   Genes: Lipc

100. Triacylglycerol Lipase
   1,2-Diacylglycerol-Chylomicron-Pool [extracellular] + H2O [extracellular] + 0.00421911 prot_Q64285 [cytoplasm] -> Monoacylglycerol-Chylomicron-Pool [extracellular] + Fatty-Acid-Chylomicron-Pool [extracellular]
   Genes: Cel

101. Phosphatidate Phosphatase
   Phosphatidate-Ld-Pc-Pool + H2O + 0.0250251 prot_Q61469 -> 1,2-Diacylglycerol-Ld-Pc-Pool + Orthophosphate  (cytoplasm)
   Genes: Plpp1

102. Phosphatidate Phosphatase
   Phosphatidate-Ld-Pc-Pool + H2O + 0.0276334 prot_Q99JY8 -> 1,2-Diacylglycerol-Ld-Pc-Pool + Orthophosphate  (cytoplasm)
   Genes: Plpp3

103. Phosphatidate Phosphatase
   Phosphatidate-Ld-Pc-Pool + H2O + 0.0105195 prot_A0A0U1RP67 -> 1,2-Diacylglycerol-Ld-Pc-Pool + Orthophosphate  (cytoplasm)
   Genes: Plpp4

104. Phosphatidate Phosphatase
   Phosphatidate-Ld-Pc-Pool + H2O + 0.022245 prot_D6RH34 -> 1,2-Diacylglycerol-Ld-Pc-Pool + Orthophosphate  (cytoplasm)
   Genes: Lpin2

105. Phosphatidate Phosphatase
   Phosphatidate-Ld-Pc-Pool + H2O + 0.0357768 prot_A0A087WQF0 -> 1,2-Diacylglycerol-Ld-Pc-Pool + Orthophosphate  (cytoplasm)
   Genes: Plppr2

106. Phosphatidate Phosphatase
   Phosphatidate-Ld-Pc-Pool + H2O + 0.0602213 prot_A0A0G2JGY9 -> 1,2-Diacylglycerol-Ld-Pc-Pool + Orthophosphate  (cytoplasm)
   Genes: Plppr4

107. Phosphatidate Phosphatase
   Phosphatidate-Ld-Pc-Pool + H2O + 0.0138191 prot_E9PVZ4 -> 1,2-Diacylglycerol-Ld-Pc-Pool + Orthophosphate  (cytoplasm)
   Genes: Plppr3

108. Phosphatidate Phosphatase
   Phosphatidate-Ld-Pc-Pool + H2O + 0.0740082 prot_Q99PI4 -> 1,2-Diacylglycerol-Ld-Pc-Pool + Orthophosphate  (cytoplasm)
   Genes: Lpin3

109. Phosphatidate Phosphatase
   Phosphatidate-Ld-Pc-Pool + H2O + 0.0136354 prot_A0A1Y7VJ01 -> 1,2-Diacylglycerol-Ld-Pc-Pool + Orthophosphate  (cytoplasm)
   Genes: Lpin1

110. Phosphatidate Phosphatase
   Phosphatidate-Ld-Pc-Pool + H2O + 0.0140882 prot_A0A1W2P7I9 -> 1,2-Diacylglycerol-Ld-Pc-Pool + Orthophosphate  (cytoplasm)
   Genes: Plpp2

111. Phosphatidate Phosphatase
   Phosphatidate-Ld-Pc-Pool + H2O + 0.0129543 prot_A0A1B0GQW4 -> 1,2-Diacylglycerol-Ld-Pc-Pool + Orthophosphate  (cytoplasm)
   Genes: Plpp5

112. Phospholipase D
   H2O + Phosphatidylethanolamine + 37.0278 prot_D6RH77 -> Phosphatidate-Ld-Pe-Pool + Ethanolamine + H+  (cytoplasm)
   Genes: Pld1

113. Phosphatidate Phosphatase
   Phosphatidate-Ld-Pe-Pool + H2O + 0.0250251 prot_Q61469 -> 1,2-Diacylglycerol-Ld-Pe-Pool + Orthophosphate  (cytoplasm)
   Genes: Plpp1

114. Phosphatidate Phosphatase
   Phosphatidate-Ld-Pe-Pool + H2O + 0.0276334 prot_Q99JY8 -> 1,2-Diacylglycerol-Ld-Pe-Pool + Orthophosphate  (cytoplasm)
   Genes: Plpp3

115. Phosphatidate Phosphatase
   Phosphatidate-Ld-Pe-Pool + H2O + 0.0105195 prot_A0A0U1RP67 -> 1,2-Diacylglycerol-Ld-Pe-Pool + Orthophosphate  (cytoplasm)
   Genes: Plpp4

116. Phosphatidate Phosphatase
   Phosphatidate-Ld-Pe-Pool + H2O + 0.022245 prot_D6RH34 -> 1,2-Diacylglycerol-Ld-Pe-Pool + Orthophosphate  (cytoplasm)
   Genes: Lpin2

117. Phosphatidate Phosphatase
   Phosphatidate-Ld-Pe-Pool + H2O + 0.0357768 prot_A0A087WQF0 -> 1,2-Diacylglycerol-Ld-Pe-Pool + Orthophosphate  (cytoplasm)
   Genes: Plppr2

118. Phosphatidate Phosphatase
   Phosphatidate-Ld-Pe-Pool + H2O + 0.0602213 prot_A0A0G2JGY9 -> 1,2-Diacylglycerol-Ld-Pe-Pool + Orthophosphate  (cytoplasm)
   Genes: Plppr4

119. Phosphatidate Phosphatase
   Phosphatidate-Ld-Pe-Pool + H2O + 0.0138191 prot_E9PVZ4 -> 1,2-Diacylglycerol-Ld-Pe-Pool + Orthophosphate  (cytoplasm)
   Genes: Plppr3

120. Phosphatidate Phosphatase
   Phosphatidate-Ld-Pe-Pool + H2O + 0.0740082 prot_Q99PI4 -> 1,2-Diacylglycerol-Ld-Pe-Pool + Orthophosphate  (cytoplasm)
   Genes: Lpin3

121. Phosphatidate Phosphatase
   Phosphatidate-Ld-Pe-Pool + H2O + 0.0136354 prot_A0A1Y7VJ01 -> 1,2-Diacylglycerol-Ld-Pe-Pool + Orthophosphate  (cytoplasm)
   Genes: Lpin1

122. Phosphatidate Phosphatase
   Phosphatidate-Ld-Pe-Pool + H2O + 0.0140882 prot_A0A1W2P7I9 -> 1,2-Diacylglycerol-Ld-Pe-Pool + Orthophosphate  (cytoplasm)
   Genes: Plpp2

123. Phosphatidate Phosphatase
   Phosphatidate-Ld-Pe-Pool + H2O + 0.0129543 prot_A0A1B0GQW4 -> 1,2-Diacylglycerol-Ld-Pe-Pool + Orthophosphate  (cytoplasm)
   Genes: Plpp5

124. Phospholipase D
   H2O + Phosphatidylethanolamine + 1.66023 prot_O35405 -> Phosphatidate-Ld-Pe-Pool + Ethanolamine + H+  (cytoplasm)
   Genes: Pld3

125. Phospholipase D
   H2O + Phosphatidylethanolamine + 0.269981 prot_Q80ZW1 -> Phosphatidate-Ld-Pe-Pool + Ethanolamine + H+  (cytoplasm)
   Genes: Pld2

126. Phospholipase D
   H2O + Phosphatidylethanolamine + 1.7141 prot_Q8BG07 -> Phosphatidate-Ld-Pe-Pool + Ethanolamine + H+  (cytoplasm)
   Genes: Pld4

127. ATP:Glycerone Phosphotransferase
   ATP [extracellular] + Glycerone [extracellular] + 1.95256 prot_A0A494BB96 [cytoplasm] -> ADP [extracellular] + Dihydroxyacetone Phosphate [extracellular] + H+ [extracellular]
   Genes: Tkfc

128. Sn-Glycero-3-Phosphocholine Cholinephosphohydrolase
   Glycerophosphocholine + H2O + 0.193316 prot_D3YU63 -> Choline Phosphate + Glycerol + H+  (cytoplasm)
   Genes: Enpp6

129. Alcohol dehydrogenase  glycerol  NADP, EC 1.1.1.2, 1.1.1.21, 1.1.1.372, 1.1.1.72
   Glycerol + NADP+ + 0.0694095 prot_P45376 -> D-Glyceraldehyde + H+ + NADPH  (cytoplasm)
   Genes: Akr1b1

130. Alcohol dehydrogenase  glycerol  NADP, EC 1.1.1.2, 1.1.1.21, 1.1.1.372, 1.1.1.72
   Glycerol + NADP+ + 16.619 prot_Q3UJW9 -> D-Glyceraldehyde + H+ + NADPH  (cytoplasm)
   Genes: Akr1a1

131. Glycerol kinase, EC 2.7.1.30
   ATP + Glycerol + 0.00347092 prot_Q64516 -> ADP + Glycerol 3-Phosphate + H+  (cytoplasm)
   Genes: Gk

132. Glycerol kinase, EC 2.7.1.30
   ATP + Glycerol + 0.00343707 prot_Q9WU65 -> ADP + Glycerol 3-Phosphate + H+  (cytoplasm)
   Genes: Gk2

133. Platelet-activating factor acetylhydrolase
   H2O [extracellular] + 1-Alkyl 2-Acteylglycerol 3-Phosphocholine [extracellular] + 95.2659 prot_E9Q4T5 [cytoplasm] -> Acetate [extracellular] + 1-Alkyl 2-Lysoglycerol 3-Phosphocholine [extracellular] + H+ [extracellular]
   Genes: Pla2g7

134. Phosphatidylserine decarboxylase
   H+ [mitochondrion] + 0.586394 prot_A0A0G2JEL6 [cytoplasm] + Phosphatidylserine [mitochondrion] -> CO2 [mitochondrion] + Phosphatidylethanolamine [mitochondrion]
   Genes: Pisd

135. Choline O-acetyltransferase, EC 2.3.1.6
   Acetyl Coenzyme A [nucleus] + Choline [nucleus] + 0.0275323 prot_A0A2I3BPD4 [cytoplasm] -> Acetylcholine [nucleus] + CoA [nucleus]
   Genes: Chat

136. Choline O-acetyltransferase (reversible), EC 2.3.1.6
   Acetylcholine [nucleus] + CoA [nucleus] + 0.0275323 prot_A0A2I3BPD4 [cytoplasm] -> Acetyl Coenzyme A [nucleus] + Choline [nucleus]
   Genes: Chat

137. 1-Acylglycerol-3-Phosphate O-Acyltransferase
   1-Acylglycerol-3P-Ld-Sm-Pool + Acyl Coenzyme A-Ld-Sm-Pool + 0.0408242 prot_D3Z7K3 -> Phosphatidate-Ld-Sm-Pool + CoA  (cytoplasm)
   Genes: Abhd5

138. Phosphatidate Phosphatase
   Phosphatidate-Ld-Sm-Pool + H2O + 0.0250251 prot_Q61469 -> 1,2-Diacylglycerol-Ld-Sm-Pool + Orthophosphate  (cytoplasm)
   Genes: Plpp1

139. Triacylglycerol Lipase
   1,2-Diacylglycerol-Ld-Sm-Pool + H2O + 0.00284325 prot_Q7TQ54 -> Fatty-Acid-Ld-Sm-Pool + 1-Acylglycerol-Ld-Sm-Pool  (cytoplasm)
   Genes: Lipe

140. Acylglycerol Kinase
   1-Acylglycerol-Ld-Sm-Pool + ATP + 0.263316 prot_A0A0J9YU24 -> 1-Acylglycerol-3P-Ld-Sm-Pool + ADP + H+  (cytoplasm)
   Genes: Agk

141. 1-Acylglycerol-3-Phosphate O-Acyltransferase
   1-Acylglycerol-3P-Ld-Sm-Pool + Acyl Coenzyme A-Ld-Sm-Pool + 0.124687 prot_Q8K4X7 -> Phosphatidate-Ld-Sm-Pool + CoA  (cytoplasm)
   Genes: Agpat4

142. Phosphatidate Phosphatase
   Phosphatidate-Ld-Sm-Pool + H2O + 0.0276334 prot_Q99JY8 -> 1,2-Diacylglycerol-Ld-Sm-Pool + Orthophosphate  (cytoplasm)
   Genes: Plpp3

143. Triacylglycerol Lipase
   1,2-Diacylglycerol-Ld-Sm-Pool + H2O + 0.0018045 prot_A0A494B914 -> Fatty-Acid-Ld-Sm-Pool + 1-Acylglycerol-Ld-Sm-Pool  (cytoplasm)
   Genes: Pnlip

144. Triacylglycerol Lipase
   1,2-Diacylglycerol-Ld-Sm-Pool + H2O + 0.00557308 prot_E9Q4A0 -> Fatty-Acid-Ld-Sm-Pool + 1-Acylglycerol-Ld-Sm-Pool  (cytoplasm)
   Genes: Pnpla2

145. Triacylglycerol Lipase
   1,2-Diacylglycerol-Ld-Sm-Pool + H2O + 0.00286157 prot_Q9CPP7 -> Fatty-Acid-Ld-Sm-Pool + 1-Acylglycerol-Ld-Sm-Pool  (cytoplasm)
   Genes: Lipf

146. Triacylglycerol Lipase
   1,2-Diacylglycerol-Ld-Sm-Pool + H2O + 0.00450407 prot_Q5BKQ4 -> Fatty-Acid-Ld-Sm-Pool + 1-Acylglycerol-Ld-Sm-Pool  (cytoplasm)
   Genes: Pnliprp1

147. Triacylglycerol Lipase
   1,2-Diacylglycerol-Ld-Sm-Pool + H2O + 23.5562 prot_Q91WW7 -> Fatty-Acid-Ld-Sm-Pool + 1-Acylglycerol-Ld-Sm-Pool  (cytoplasm)
   Genes: Pnpla3

148. Triacylglycerol Lipase
   1,2-Diacylglycerol-Ld-Sm-Pool + H2O + 0.00363034 prot_Q9WVG5 -> Fatty-Acid-Ld-Sm-Pool + 1-Acylglycerol-Ld-Sm-Pool  (cytoplasm)
   Genes: Lipg

149. Triacylglycerol Lipase
   1,2-Diacylglycerol-Ld-Sm-Pool + H2O + 0.00290086 prot_Q99PG0 -> Fatty-Acid-Ld-Sm-Pool + 1-Acylglycerol-Ld-Sm-Pool  (cytoplasm)
   Genes: Aadac

150. Triacylglycerol Lipase
   1,2-Diacylglycerol-Ld-Sm-Pool + H2O + 0.000956012 prot_S4R2M3 -> Fatty-Acid-Ld-Sm-Pool + 1-Acylglycerol-Ld-Sm-Pool  (cytoplasm)
   Genes: Dagla

151. Triacylglycerol Lipase
   1,2-Diacylglycerol-Ld-Sm-Pool + H2O + 0.00473786 prot_Q91WC9 -> Fatty-Acid-Ld-Sm-Pool + 1-Acylglycerol-Ld-Sm-Pool  (cytoplasm)
   Genes: Daglb

152. Triacylglycerol Lipase
   1,2-Diacylglycerol-Ld-Sm-Pool + H2O + 0.00346289 prot_P17892 -> Fatty-Acid-Ld-Sm-Pool + 1-Acylglycerol-Ld-Sm-Pool  (cytoplasm)
   Genes: Pnliprp2

153. Triacylglycerol Lipase
   1,2-Diacylglycerol-Ld-Sm-Pool + H2O + 23.7931 prot_P27656 -> Fatty-Acid-Ld-Sm-Pool + 1-Acylglycerol-Ld-Sm-Pool  (cytoplasm)
   Genes: Lipc

154. Triacylglycerol Lipase
   1,2-Diacylglycerol-Ld-Sm-Pool + H2O + 0.00421911 prot_Q64285 -> Fatty-Acid-Ld-Sm-Pool + 1-Acylglycerol-Ld-Sm-Pool  (cytoplasm)
   Genes: Cel

155. Phosphatidate Phosphatase
   Phosphatidate-Ld-Sm-Pool + H2O + 0.0105195 prot_A0A0U1RP67 -> 1,2-Diacylglycerol-Ld-Sm-Pool + Orthophosphate  (cytoplasm)
   Genes: Plpp4

156. Phosphatidate Phosphatase
   Phosphatidate-Ld-Sm-Pool + H2O + 0.022245 prot_D6RH34 -> 1,2-Diacylglycerol-Ld-Sm-Pool + Orthophosphate  (cytoplasm)
   Genes: Lpin2

157. Phosphatidate Phosphatase
   Phosphatidate-Ld-Sm-Pool + H2O + 0.0357768 prot_A0A087WQF0 -> 1,2-Diacylglycerol-Ld-Sm-Pool + Orthophosphate  (cytoplasm)
   Genes: Plppr2

158. Phosphatidate Phosphatase
   Phosphatidate-Ld-Sm-Pool + H2O + 0.0602213 prot_A0A0G2JGY9 -> 1,2-Diacylglycerol-Ld-Sm-Pool + Orthophosphate  (cytoplasm)
   Genes: Plppr4

159. Phosphatidate Phosphatase
   Phosphatidate-Ld-Sm-Pool + H2O + 0.0138191 prot_E9PVZ4 -> 1,2-Diacylglycerol-Ld-Sm-Pool + Orthophosphate  (cytoplasm)
   Genes: Plppr3

160. Phosphatidate Phosphatase
   Phosphatidate-Ld-Sm-Pool + H2O + 0.0740082 prot_Q99PI4 -> 1,2-Diacylglycerol-Ld-Sm-Pool + Orthophosphate  (cytoplasm)
   Genes: Lpin3

161. Phosphatidate Phosphatase
   Phosphatidate-Ld-Sm-Pool + H2O + 0.0136354 prot_A0A1Y7VJ01 -> 1,2-Diacylglycerol-Ld-Sm-Pool + Orthophosphate  (cytoplasm)
   Genes: Lpin1

162. Phosphatidate Phosphatase
   Phosphatidate-Ld-Sm-Pool + H2O + 0.0140882 prot_A0A1W2P7I9 -> 1,2-Diacylglycerol-Ld-Sm-Pool + Orthophosphate  (cytoplasm)
   Genes: Plpp2

163. Phosphatidate Phosphatase
   Phosphatidate-Ld-Sm-Pool + H2O + 0.0129543 prot_A0A1B0GQW4 -> 1,2-Diacylglycerol-Ld-Sm-Pool + Orthophosphate  (cytoplasm)
   Genes: Plpp5

164. 1-Acylglycerol-3-Phosphate O-Acyltransferase
   1-Acylglycerol-3P-Ld-Sm-Pool + Acyl Coenzyme A-Ld-Sm-Pool + 0.0457236 prot_A0A1Y7VKU2 -> Phosphatidate-Ld-Sm-Pool + CoA  (cytoplasm)
   Genes: Mboat2

165. 1-Acylglycerol-3-Phosphate O-Acyltransferase
   1-Acylglycerol-3P-Ld-Sm-Pool + Acyl Coenzyme A-Ld-Sm-Pool + 0.12011 prot_Q9D1E8 -> Phosphatidate-Ld-Sm-Pool + CoA  (cytoplasm)
   Genes: Agpat5

166. 1-Acylglycerol-3-Phosphate O-Acyltransferase
   1-Acylglycerol-3P-Ld-Sm-Pool + Acyl Coenzyme A-Ld-Sm-Pool + 0.123224 prot_Q9D517 -> Phosphatidate-Ld-Sm-Pool + CoA  (cytoplasm)
   Genes: Agpat3

167. 1-Acylglycerol-3-Phosphate O-Acyltransferase
   1-Acylglycerol-3P-Ld-Sm-Pool + Acyl Coenzyme A-Ld-Sm-Pool + 0.0882599 prot_Q059U0 -> Phosphatidate-Ld-Sm-Pool + CoA  (cytoplasm)
   Genes: Agpat2

168. 1-Acylglycerol-3-Phosphate O-Acyltransferase
   1-Acylglycerol-3P-Ld-Sm-Pool + Acyl Coenzyme A-Ld-Sm-Pool + 0.462222 prot_Q8BH98 -> Phosphatidate-Ld-Sm-Pool + CoA  (cytoplasm)
   Genes: Mboat1

169. 1-Acylglycerol-3-Phosphate O-Acyltransferase
   1-Acylglycerol-3P-Ld-Sm-Pool + Acyl Coenzyme A-Ld-Sm-Pool + 0.139393 prot_B0V2Q7 -> Phosphatidate-Ld-Sm-Pool + CoA  (cytoplasm)
   Genes: Lclat1

170. 1-Acylglycerol-3-Phosphate O-Acyltransferase
   1-Acylglycerol-3P-Ld-Sm-Pool + Acyl Coenzyme A-Ld-Sm-Pool + 0.0903262 prot_A0A0R4J263 -> Phosphatidate-Ld-Sm-Pool + CoA  (cytoplasm)
   Genes: Agpat1